# Cardiolipin Biosynthesis CL(10:0/i-12:0/18:0/24:0) (SMP0180261)

Organism: Homo sapiens
Category: Metabolic

## Summary
Cardiolipin (CL) is an important component of the inner mitochondrial membrane where it constitutes about 20% of the total lipid composition. It is essential for the optimal function of numerous enzymes that are involved in mitochondrial energy metabolism (Wikipedia). Cardiolipin biosynthesis occurs mainly in the mitochondria, but there also exists an alternative synthesis route for CDP-diacylglycerol that takes place in the endoplasmic reticulum. This second route may supplement this pathway. All membrane-localized enzymes are coloured dark green in the image. First, dihydroxyacetone phosphate (or glycerone phosphate) from glycolysis is used by the cytosolic enzyme glycerol-3-phosphate dehydrogenase [NAD(+)] to synthesize sn-glycerol 3-phosphate. Second, the mitochondrial outer membrane enzyme glycerol-3-phosphate acyltransferase esterifies an acyl-group to the sn-1 position of sn-glycerol 3-phosphate to form 1-acyl-sn-glycerol 3-phosphate (lysophosphatidic acid or LPA). Third, the enzyme 1-acyl-sn-glycerol-3-phosphate acyltransferase converts LPA into phosphatidic acid (PA or 1,2-diacyl-sn-glycerol 3-phosphate) by esterifying an acyl-group to the sn-2 position of the glycerol backbone. PA is then transferred to the inner mitochondrial membrane to continue cardiolipin synthesis. Fourth, magnesium-dependent phosphatidate cytidylyltransferase catalyzes the conversion of PA into CDP-diacylglycerol. Fifth, CDP-diacylglycerol--glycerol-3-phosphate 3-phosphatidyltransferase synthesizes phosphatidylglycerophosphate (PGP). Sixth, phosphatidylglycerophosphatase and protein-tyrosine phosphatase dephosphorylates PGP to form phosphatidylglycerol (PG). Last, cardiolipin synthase catalyzes the synthesis of cardiolipin by transferring a phosphatidyl group from a second CDP-diacylglycerol to PG. It requires a divalent metal cation cofactor.

## Proteins
Glycerol-3-phosphate dehydrogenase [NAD(+)], cytoplasmic (GPD1, P21695); 1-Acyl-sn-glycerol-3-phosphate acyltransferase epsilon (AGPAT5, Q9NUQ2); Phosphatidate cytidylyltransferase 2 (CDS2, O95674); CDP-diacylglycerol--glycerol-3-phosphate 3-phosphatidyltransferase, mitochondrial (PGS1, Q32NB8); Phosphatidylglycerophosphatase and protein-tyrosine phosphatase 1 (PTPMT1, Q8WUK0); Cardiolipin synthase (CRLS1, Q9UJA2); Glycerol-3-phosphate acyltransferase

## Genes in the diagram
GPAM

## Metabolites
CDP-DG(18:0/24:0); Coenzyme A; Cytidine monophosphate; Cytidine triphosphate; Decanoyl-CoA; Dihydroxyacetone phosphate; Glycerol 3-phosphate; Hydrogen Ion; Isododecanoyl-CoA; LysoPA(10:0/0:0); NAD; NADH; PA(10:0/i-12:0); PG(16:0/16:0); Phosphate; Pyrophosphate; Water

## Reactions among these elements
1. Dihydroxyacetone phosphate + NADH => Glycerol 3-phosphate + NAD; catalyst: Glycerol-3-phosphate dehydrogenase [NAD(+)], cytoplasmic (GPD1)
2. Decanoyl-CoA + Glycerol 3-phosphate => Coenzyme A + LysoPA(10:0/0:0); catalyst: Glycerol-3-phosphate acyltransferase (GPAM), glycerol-3-phosphate acyltransferase
3. LysoPA(10:0/0:0) + Isododecanoyl-CoA => Coenzyme A + PA(10:0/i-12:0); catalyst: 1-Acyl-sn-glycerol-3-phosphate acyltransferase epsilon

## References
PMID 16678169, PMID 21173190, PMID 22409430, PMID 16460752, PMID 24549054, PMID 7772607, PMID 14702039, PMID 17974005